One subsystem of The Consensus Genome-Scale Metabolic Model of Yeast (cltorrealba/DC_dFBA_Zenteno), a genome-scale metabolic model of Saccharomyces cerevisiae S288C: 365 reactions and 30 genes (part 2 of 3).

112. PC (1-16:0, 2-16:1) diacylglycerol (1-18:0, 2-18:1) acyltransferase, ER membrane, EC 2.3.1.158
   diglyceride (1-18:0, 2-18:1) + phosphatidylcholine (1-16:0, 2-16:1) <=> triglyceride (1-18:0, 2-18:1, 3-16:1) + 1-acylglycerophosphocholine (16:0)  (endoplasmic reticulum membrane)
   Genes: LRO1 [YNR008W]
   Evidence: PMID 22345606

113. PC (1-16:1, 2-16:1) diacylglycerol (1-18:0, 2-18:1) acyltransferase, ER membrane, EC 2.3.1.158
   diglyceride (1-18:0, 2-18:1) + phosphatidylcholine (1-16:1, 2-16:1) <=> triglyceride (1-18:0, 2-18:1, 3-16:1) + 1-acylglycerophosphocholine (16:1)  (endoplasmic reticulum membrane)
   Genes: LRO1 [YNR008W]
   Evidence: PMID 22345606

114. PC (1-18:1, 2-16:1) diacylglycerol (1-18:0, 2-18:1) acyltransferase, ER membrane, EC 2.3.1.158
   diglyceride (1-18:0, 2-18:1) + phosphatidylcholine (1-18:1, 2-16:1) <=> triglyceride (1-18:0, 2-18:1, 3-16:1) + 1-acylglycerophosphocholine (18:1)  (endoplasmic reticulum membrane)
   Genes: LRO1 [YNR008W]
   Evidence: PMID 22345606

115. PC (1-18:1, 2-18:1) diacylglycerol (1-18:0, 2-18:1) acyltransferase, ER membrane, EC 2.3.1.158
   diglyceride (1-18:0, 2-18:1) + phosphatidylcholine (1-18:1, 2-18:1) <=> triglyceride (1-18:0, 2-18:1, 3-18:1) + 1-acylglycerophosphocholine (18:1)  (endoplasmic reticulum membrane)
   Genes: LRO1 [YNR008W]
   Evidence: PMID 22345606

116. PE (1-16:0, 2-18:1) diacylglycerol (1-18:0, 2-18:1) acyltransferase, ER membrane, EC 2.3.1.158
   diglyceride (1-18:0, 2-18:1) + phosphatidylethanolamine (1-16:0, 2-18:1) <=> triglyceride (1-18:0, 2-18:1, 3-18:1) + 1-acylglycerophosphoethanolamine (16:0)  (endoplasmic reticulum membrane)
   Genes: LRO1 [YNR008W]
   Evidence: PMID 22345606

117. PE (1-16:1, 2-18:1) diacylglycerol (1-18:0, 2-18:1) acyltransferase, ER membrane, EC 2.3.1.158
   diglyceride (1-18:0, 2-18:1) + phosphatidylethanolamine (1-16:1, 2-18:1) <=> triglyceride (1-18:0, 2-18:1, 3-18:1) + 1-acylglycerophosphoethanolamine (16:1)  (endoplasmic reticulum membrane)
   Genes: LRO1 [YNR008W]
   Evidence: PMID 22345606

118. PE (1-18:0, 2-18:1) diacylglycerol (1-18:0, 2-18:1) acyltransferase, ER membrane, EC 2.3.1.158
   diglyceride (1-18:0, 2-18:1) + phosphatidylethanolamine (1-18:0, 2-18:1) <=> triglyceride (1-18:0, 2-18:1, 3-18:1) + 1-acylglycerophosphoethanolamine (18:0)  (endoplasmic reticulum membrane)
   Genes: LRO1 [YNR008W]
   Evidence: PMID 22345606

119. PE (1-18:1, 2-18:1) diacylglycerol (1-18:0, 2-18:1) acyltransferase, ER membrane, EC 2.3.1.158
   diglyceride (1-18:0, 2-18:1) + phosphatidylethanolamine (1-18:1, 2-18:1) <=> triglyceride (1-18:0, 2-18:1, 3-18:1) + 1-acylglycerophosphoethanolamine (18:1)  (endoplasmic reticulum membrane)
   Genes: LRO1 [YNR008W]
   Evidence: PMID 22345606

120. PC (1-16:0, 2-18:1) diacylglycerol (1-18:0, 2-18:1) acyltransferase, ER membrane, EC 2.3.1.158
   diglyceride (1-18:0, 2-18:1) + phosphatidylcholine (1-16:0, 2-18:1) <=> triglyceride (1-18:0, 2-18:1, 3-18:1) + 1-acylglycerophosphocholine (16:0)  (endoplasmic reticulum membrane)
   Genes: LRO1 [YNR008W]
   Evidence: PMID 22345606

121. PC (1-16:1, 2-18:1) diacylglycerol (1-18:0, 2-18:1) acyltransferase, ER membrane, EC 2.3.1.158
   diglyceride (1-18:0, 2-18:1) + phosphatidylcholine (1-16:1, 2-18:1) <=> triglyceride (1-18:0, 2-18:1, 3-18:1) + 1-acylglycerophosphocholine (16:1)  (endoplasmic reticulum membrane)
   Genes: LRO1 [YNR008W]
   Evidence: PMID 22345606

122. PC (1-18:0, 2-18:1) diacylglycerol (1-18:0, 2-18:1) acyltransferase, ER membrane, EC 2.3.1.158
   diglyceride (1-18:0, 2-18:1) + phosphatidylcholine (1-18:0, 2-18:1) <=> triglyceride (1-18:0, 2-18:1, 3-18:1) + 1-acylglycerophosphocholine (18:0)  (endoplasmic reticulum membrane)
   Genes: LRO1 [YNR008W]
   Evidence: PMID 22345606

123. PC (1-18:0, 2-16:1) diacylglycerol (1-18:1, 2-18:1) acyltransferase, ER membrane, EC 2.3.1.158
   diglyceride (1-18:1, 2-18:1) + phosphatidylcholine (1-18:0, 2-16:1) <=> triglyceride (1-18:1, 2-18:1, 3-16:1) + 1-acylglycerophosphocholine (18:0)  (endoplasmic reticulum membrane)
   Genes: LRO1 [YNR008W]
   Evidence: PMID 22345606

124. PE (1-16:0, 2-16:1) diacylglycerol (1-18:1, 2-18:1) acyltransferase, ER membrane, EC 2.3.1.158
   diglyceride (1-18:1, 2-18:1) + phosphatidylethanolamine (1-16:0, 2-16:1) <=> triglyceride (1-18:1, 2-18:1, 3-16:1) + 1-acylglycerophosphoethanolamine (16:0)  (endoplasmic reticulum membrane)
   Genes: LRO1 [YNR008W]
   Evidence: PMID 22345606

125. PE (1-16:1, 2-16:1) diacylglycerol (1-18:1, 2-18:1) acyltransferase, ER membrane, EC 2.3.1.158
   diglyceride (1-18:1, 2-18:1) + phosphatidylethanolamine (1-16:1, 2-16:1) <=> triglyceride (1-18:1, 2-18:1, 3-16:1) + 1-acylglycerophosphoethanolamine (16:1)  (endoplasmic reticulum membrane)
   Genes: LRO1 [YNR008W]
   Evidence: PMID 22345606

126. PE (1-18:0, 2-16:1) diacylglycerol (1-18:1, 2-18:1) acyltransferase, ER membrane, EC 2.3.1.158
   diglyceride (1-18:1, 2-18:1) + phosphatidylethanolamine (1-18:0, 2-16:1) <=> triglyceride (1-18:1, 2-18:1, 3-16:1) + 1-acylglycerophosphoethanolamine (18:0)  (endoplasmic reticulum membrane)
   Genes: LRO1 [YNR008W]
   Evidence: PMID 22345606

127. PE (1-18:1, 2-16:1) diacylglycerol (1-18:1, 2-18:1) acyltransferase, ER membrane, EC 2.3.1.158
   diglyceride (1-18:1, 2-18:1) + phosphatidylethanolamine (1-18:1, 2-16:1) <=> triglyceride (1-18:1, 2-18:1, 3-16:1) + 1-acylglycerophosphoethanolamine (18:1)  (endoplasmic reticulum membrane)
   Genes: LRO1 [YNR008W]
   Evidence: PMID 22345606

128. PC (1-16:0, 2-16:1) diacylglycerol (1-18:1, 2-18:1) acyltransferase, ER membrane, EC 2.3.1.158
   diglyceride (1-18:1, 2-18:1) + phosphatidylcholine (1-16:0, 2-16:1) <=> triglyceride (1-18:1, 2-18:1, 3-16:1) + 1-acylglycerophosphocholine (16:0)  (endoplasmic reticulum membrane)
   Genes: LRO1 [YNR008W]
   Evidence: PMID 22345606

129. PC (1-16:1, 2-16:1) diacylglycerol (1-18:1, 2-18:1) acyltransferase, ER membrane, EC 2.3.1.158
   diglyceride (1-18:1, 2-18:1) + phosphatidylcholine (1-16:1, 2-16:1) <=> triglyceride (1-18:1, 2-18:1, 3-16:1) + 1-acylglycerophosphocholine (16:1)  (endoplasmic reticulum membrane)
   Genes: LRO1 [YNR008W]
   Evidence: PMID 22345606

130. PC (1-18:1, 2-16:1) diacylglycerol (1-18:1, 2-18:1) acyltransferase, ER membrane, EC 2.3.1.158
   diglyceride (1-18:1, 2-18:1) + phosphatidylcholine (1-18:1, 2-16:1) <=> triglyceride (1-18:1, 2-18:1, 3-16:1) + 1-acylglycerophosphocholine (18:1)  (endoplasmic reticulum membrane)
   Genes: LRO1 [YNR008W]
   Evidence: PMID 22345606

131. PC (1-18:1, 2-18:1) diacylglycerol (1-18:1, 2-18:1) acyltransferase, ER membrane, EC 2.3.1.158
   diglyceride (1-18:1, 2-18:1) + phosphatidylcholine (1-18:1, 2-18:1) <=> triglyceride (1-18:1, 2-18:1, 3-18:1) + 1-acylglycerophosphocholine (18:1)  (endoplasmic reticulum membrane)
   Genes: LRO1 [YNR008W]
   Evidence: PMID 22345606

132. PE (1-16:0, 2-18:1) diacylglycerol (1-18:1, 2-18:1) acyltransferase, ER membrane, EC 2.3.1.158
   diglyceride (1-18:1, 2-18:1) + phosphatidylethanolamine (1-16:0, 2-18:1) <=> triglyceride (1-18:1, 2-18:1, 3-18:1) + 1-acylglycerophosphoethanolamine (16:0)  (endoplasmic reticulum membrane)
   Genes: LRO1 [YNR008W]
   Evidence: PMID 22345606

133. PE (1-16:1, 2-18:1) diacylglycerol (1-18:1, 2-18:1) acyltransferase, ER membrane, EC 2.3.1.158
   diglyceride (1-18:1, 2-18:1) + phosphatidylethanolamine (1-16:1, 2-18:1) <=> triglyceride (1-18:1, 2-18:1, 3-18:1) + 1-acylglycerophosphoethanolamine (16:1)  (endoplasmic reticulum membrane)
   Genes: LRO1 [YNR008W]
   Evidence: PMID 22345606

134. PE (1-18:0, 2-18:1) diacylglycerol (1-18:1, 2-18:1) acyltransferase, ER membrane, EC 2.3.1.158
   diglyceride (1-18:1, 2-18:1) + phosphatidylethanolamine (1-18:0, 2-18:1) <=> triglyceride (1-18:1, 2-18:1, 3-18:1) + 1-acylglycerophosphoethanolamine (18:0)  (endoplasmic reticulum membrane)
   Genes: LRO1 [YNR008W]
   Evidence: PMID 22345606

135. PE (1-18:1, 2-18:1) diacylglycerol (1-18:1, 2-18:1) acyltransferase, ER membrane, EC 2.3.1.158
   diglyceride (1-18:1, 2-18:1) + phosphatidylethanolamine (1-18:1, 2-18:1) <=> triglyceride (1-18:1, 2-18:1, 3-18:1) + 1-acylglycerophosphoethanolamine (18:1)  (endoplasmic reticulum membrane)
   Genes: LRO1 [YNR008W]
   Evidence: PMID 22345606

136. PC (1-16:0, 2-18:1) diacylglycerol (1-18:1, 2-18:1) acyltransferase, ER membrane, EC 2.3.1.158
   diglyceride (1-18:1, 2-18:1) + phosphatidylcholine (1-16:0, 2-18:1) <=> triglyceride (1-18:1, 2-18:1, 3-18:1) + 1-acylglycerophosphocholine (16:0)  (endoplasmic reticulum membrane)
   Genes: LRO1 [YNR008W]
   Evidence: PMID 22345606

137. PC (1-16:1, 2-18:1) diacylglycerol (1-18:1, 2-18:1) acyltransferase, ER membrane, EC 2.3.1.158
   diglyceride (1-18:1, 2-18:1) + phosphatidylcholine (1-16:1, 2-18:1) <=> triglyceride (1-18:1, 2-18:1, 3-18:1) + 1-acylglycerophosphocholine (16:1)  (endoplasmic reticulum membrane)
   Genes: LRO1 [YNR008W]
   Evidence: PMID 22345606

138. PC (1-18:0, 2-18:1) diacylglycerol (1-18:1, 2-18:1) acyltransferase, ER membrane, EC 2.3.1.158
   diglyceride (1-18:1, 2-18:1) + phosphatidylcholine (1-18:0, 2-18:1) <=> triglyceride (1-18:1, 2-18:1, 3-18:1) + 1-acylglycerophosphocholine (18:0)  (endoplasmic reticulum membrane)
   Genes: LRO1 [YNR008W]
   Evidence: PMID 22345606

139. diacylglycerol acyltransferase (1-16:0, 2-16:1, 3-18:0), ER membrane, EC 2.3.1.20, 2.3.1.22, 2.3.1.26
   stearoyl-CoA + diglyceride (1-16:0, 2-16:1) => coenzyme A + triglyceride (1-16:0, 2-16:1, 3-18:0)  (endoplasmic reticulum membrane)
   Genes: ARE1 [YCR048W] or ARE2 [YNR019W] or DGA1 [YOR245C]
   Evidence: PMID 22345606

140. diacylglycerol acyltransferase (1-16:0, 2-16:1, 3-18:1), ER membrane, EC 2.3.1.20, 2.3.1.22, 2.3.1.26
   oleoyl-CoA + diglyceride (1-16:0, 2-16:1) => coenzyme A + triglyceride (1-16:0, 2-16:1, 3-18:1)  (endoplasmic reticulum membrane)
   Genes: ARE1 [YCR048W] or ARE2 [YNR019W] or DGA1 [YOR245C]
   Evidence: PMID 22345606

141. 1-acyl-sn-glycerol-3-phosphate acyltransferase (1-16:0, 2-18:1), ER membrane, EC 2.3.1.23, 2.3.1.51
   oleoyl-CoA + 1-acyl-sn-glycerol 3-phosphate (16:0) => coenzyme A + phosphatidate (1-16:0, 2-18:1)  (endoplasmic reticulum membrane)
   Genes: SLC1 [YDL052C] or ALE1 [YOR175C]
   Evidence: PMID 22345606

142. PA phosphatase (1-16:0, 2-18:1), ER membrane, EC 3.1.3.4
   H2O + phosphatidate (1-16:0, 2-18:1) => 2 H+ + phosphate + diglyceride (1-16:0, 2-18:1)  (endoplasmic reticulum membrane)
   Genes: PAH1 [YMR165C]
   Evidence: PMID 22345606
   Note: model.S(1281,1037) curated (PR #222)

143. diacylglycerol acyltransferase (1-16:0, 2-18:1, 3-16:0), ER membrane, EC 2.3.1.20, 2.3.1.22, 2.3.1.26
   palmitoyl-CoA + diglyceride (1-16:0, 2-18:1) => coenzyme A + triglyceride (1-16:0, 2-18:1, 3-16:0)  (endoplasmic reticulum membrane)
   Genes: ARE1 [YCR048W] or ARE2 [YNR019W] or DGA1 [YOR245C]
   Evidence: PMID 22345606

144. diacylglycerol acyltransferase (1-16:0, 2-18:1, 3-16:1), ER membrane, EC 2.3.1.20, 2.3.1.22, 2.3.1.26
   palmitoleoyl-CoA(4-) + diglyceride (1-16:0, 2-18:1) => coenzyme A + triglyceride (1-16:0, 2-18:1, 3-16:1)  (endoplasmic reticulum membrane)
   Genes: ARE1 [YCR048W] or ARE2 [YNR019W] or DGA1 [YOR245C]
   Evidence: PMID 22345606

145. diacylglycerol acyltransferase (1-16:0, 2-18:1, 3-18:0), ER membrane, EC 2.3.1.20, 2.3.1.22, 2.3.1.26
   stearoyl-CoA + diglyceride (1-16:0, 2-18:1) => coenzyme A + triglyceride (1-16:0, 2-18:1, 3-18:0)  (endoplasmic reticulum membrane)
   Genes: ARE1 [YCR048W] or ARE2 [YNR019W] or DGA1 [YOR245C]
   Evidence: PMID 22345606

146. diacylglycerol acyltransferase (1-16:0, 2-18:1, 3-18:1), ER membrane, EC 2.3.1.20, 2.3.1.22, 2.3.1.26
   oleoyl-CoA + diglyceride (1-16:0, 2-18:1) => coenzyme A + triglyceride (1-16:0, 2-18:1, 3-18:1)  (endoplasmic reticulum membrane)
   Genes: ARE1 [YCR048W] or ARE2 [YNR019W] or DGA1 [YOR245C]
   Evidence: PMID 22345606

147. glycerol-3-phosphate acyltransferase (16:1), ER membrane, EC 2.3.1.15, 2.3.1.42
   2 H+ + palmitoleoyl-CoA(4-) + glycerol 3-phosphate => coenzyme A + 1-acyl-sn-glycerol 3-phosphate (16:1)  (endoplasmic reticulum membrane)
   Genes: SCT1 [YBL011W] or GPT2 [YKR067W]
   Evidence: PMID 22345606
   Note: model.S(1281,1001) curated (PR #222)

148. 1-acyl-sn-glycerol-3-phosphate acyltransferase (1-16:1, 2-16:1), ER membrane, EC 2.3.1.23, 2.3.1.51
   palmitoleoyl-CoA(4-) + 1-acyl-sn-glycerol 3-phosphate (16:1) => coenzyme A + phosphatidate (1-16:1, 2-16:1)  (endoplasmic reticulum membrane)
   Genes: ALE1 [YOR175C]
   Evidence: PMID 22345606

149. PA phosphatase (1-16:1, 2-16:1), ER membrane, EC 3.1.3.4
   H2O + phosphatidate (1-16:1, 2-16:1) => 2 H+ + phosphate + diglyceride (1-16:1, 2-16:1)  (endoplasmic reticulum membrane)
   Genes: PAH1 [YMR165C]
   Evidence: PMID 22345606
   Note: model.S(1281,1038) curated (PR #222)

150. diacylglycerol acyltransferase (1-16:1, 2-16:1, 3-16:0), ER membrane, EC 2.3.1.20, 2.3.1.22, 2.3.1.26
   palmitoyl-CoA + diglyceride (1-16:1, 2-16:1) => coenzyme A + triglyceride (1-16:1, 2-16:1, 3-16:0)  (endoplasmic reticulum membrane)
   Genes: ARE1 [YCR048W] or ARE2 [YNR019W] or DGA1 [YOR245C]
   Evidence: PMID 22345606

151. diacylglycerol acyltransferase (1-16:1, 2-16:1, 3-16:1), ER membrane, EC 2.3.1.20, 2.3.1.22, 2.3.1.26
   palmitoleoyl-CoA(4-) + diglyceride (1-16:1, 2-16:1) => coenzyme A + triglyceride (1-16:1, 2-16:1, 3-16:1)  (endoplasmic reticulum membrane)
   Genes: ARE1 [YCR048W] or ARE2 [YNR019W] or DGA1 [YOR245C]
   Evidence: PMID 22345606

152. diacylglycerol acyltransferase (1-16:1, 2-16:1, 3-18:0), ER membrane, EC 2.3.1.20, 2.3.1.22, 2.3.1.26
   stearoyl-CoA + diglyceride (1-16:1, 2-16:1) => coenzyme A + triglyceride (1-16:1, 2-16:1, 3-18:0)  (endoplasmic reticulum membrane)
   Genes: ARE1 [YCR048W] or ARE2 [YNR019W] or DGA1 [YOR245C]
   Evidence: PMID 22345606

153. diacylglycerol acyltransferase (1-16:1, 2-16:1, 3-18:1), ER membrane, EC 2.3.1.20, 2.3.1.22, 2.3.1.26
   oleoyl-CoA + diglyceride (1-16:1, 2-16:1) => coenzyme A + triglyceride (1-16:1, 2-16:1, 3-18:1)  (endoplasmic reticulum membrane)
   Genes: ARE1 [YCR048W] or ARE2 [YNR019W] or DGA1 [YOR245C]
   Evidence: PMID 22345606

154. 1-acyl-sn-glycerol-3-phosphate acyltransferase (1-16:1, 2-18:1), ER membrane, EC 2.3.1.23, 2.3.1.51
   oleoyl-CoA + 1-acyl-sn-glycerol 3-phosphate (16:1) => coenzyme A + phosphatidate (1-16:1, 2-18:1)  (endoplasmic reticulum membrane)
   Genes: SLC1 [YDL052C] or ALE1 [YOR175C]
   Evidence: PMID 22345606

155. PA phosphatase (1-16:1, 2-18:1), ER membrane, EC 3.1.3.4
   H2O + phosphatidate (1-16:1, 2-18:1) => 2 H+ + phosphate + diglyceride (1-16:1, 2-18:1)  (endoplasmic reticulum membrane)
   Genes: PAH1 [YMR165C]
   Evidence: PMID 22345606
   Note: model.S(1281,1039) curated (PR #222)

156. diacylglycerol acyltransferase (1-16:1, 2-18:1, 3-16:0), ER membrane, EC 2.3.1.20, 2.3.1.22, 2.3.1.26
   palmitoyl-CoA + diglyceride (1-16:1, 2-18:1) => coenzyme A + triglyceride (1-16:1, 2-18:1, 3-16:0)  (endoplasmic reticulum membrane)
   Genes: ARE1 [YCR048W] or ARE2 [YNR019W] or DGA1 [YOR245C]
   Evidence: PMID 22345606

157. diacylglycerol acyltransferase (1-16:1, 2-18:1, 3-16:1), ER membrane, EC 2.3.1.20, 2.3.1.22, 2.3.1.26
   palmitoleoyl-CoA(4-) + diglyceride (1-16:1, 2-18:1) => coenzyme A + triglyceride (1-16:1, 2-18:1, 3-16:1)  (endoplasmic reticulum membrane)
   Genes: ARE1 [YCR048W] or ARE2 [YNR019W] or DGA1 [YOR245C]
   Evidence: PMID 22345606

158. diacylglycerol acyltransferase (1-16:1, 2-18:1, 3-18:0), ER membrane, EC 2.3.1.20, 2.3.1.22, 2.3.1.26
   stearoyl-CoA + diglyceride (1-16:1, 2-18:1) => coenzyme A + triglyceride (1-16:1, 2-18:1, 3-18:0)  (endoplasmic reticulum membrane)
   Genes: ARE1 [YCR048W] or ARE2 [YNR019W] or DGA1 [YOR245C]
   Evidence: PMID 22345606

159. diacylglycerol acyltransferase (1-16:1, 2-18:1, 3-18:1), ER membrane, EC 2.3.1.20, 2.3.1.22, 2.3.1.26
   oleoyl-CoA + diglyceride (1-16:1, 2-18:1) => coenzyme A + triglyceride (1-16:1, 2-18:1, 3-18:1)  (endoplasmic reticulum membrane)
   Genes: ARE1 [YCR048W] or ARE2 [YNR019W] or DGA1 [YOR245C]
   Evidence: PMID 22345606

160. glycerol-3-phosphate acyltransferase (18:0), ER membrane, EC 2.3.1.15, 2.3.1.42
   2 H+ + stearoyl-CoA + glycerol 3-phosphate => coenzyme A + 1-acyl-sn-glycerol 3-phosphate (18:0)  (endoplasmic reticulum membrane)
   Genes: GPT2 [YKR067W]
   Evidence: PMID 22345606
   Note: model.S(1281,1002) curated (PR #222)

161. 1-acyl-sn-glycerol-3-phosphate acyltransferase (1-18:0, 2-16:1), ER membrane, EC 2.3.1.23, 2.3.1.51
   palmitoleoyl-CoA(4-) + 1-acyl-sn-glycerol 3-phosphate (18:0) => coenzyme A + phosphatidate (1-18:0, 2-16:1)  (endoplasmic reticulum membrane)
   Genes: ALE1 [YOR175C]
   Evidence: PMID 22345606

162. PA phosphatase (1-18:0, 2-16:1), ER membrane, EC 3.1.3.4
   H2O + phosphatidate (1-18:0, 2-16:1) => 2 H+ + phosphate + diglyceride (1-18:0, 2-16:1)  (endoplasmic reticulum membrane)
   Genes: PAH1 [YMR165C]
   Evidence: PMID 22345606
   Note: model.S(1281,1040) curated (PR #222)

163. diacylglycerol acyltransferase (1-18:0, 2-16:1, 3-16:0), ER membrane, EC 2.3.1.20, 2.3.1.22, 2.3.1.26
   palmitoyl-CoA + diglyceride (1-18:0, 2-16:1) => coenzyme A + triglyceride (1-18:0, 2-16:1, 3-16:0)  (endoplasmic reticulum membrane)
   Genes: ARE1 [YCR048W] or ARE2 [YNR019W] or DGA1 [YOR245C]
   Evidence: PMID 22345606

164. diacylglycerol acyltransferase (1-18:0, 2-16:1, 3-16:1), ER membrane, EC 2.3.1.20, 2.3.1.22, 2.3.1.26
   palmitoleoyl-CoA(4-) + diglyceride (1-18:0, 2-16:1) => coenzyme A + triglyceride (1-18:0, 2-16:1, 3-16:1)  (endoplasmic reticulum membrane)
   Genes: ARE1 [YCR048W] or ARE2 [YNR019W] or DGA1 [YOR245C]
   Evidence: PMID 22345606

165. diacylglycerol acyltransferase (1-18:0, 2-16:1, 3-18:0), ER membrane, EC 2.3.1.20, 2.3.1.22, 2.3.1.26
   stearoyl-CoA + diglyceride (1-18:0, 2-16:1) => coenzyme A + triglyceride (1-18:0, 2-16:1, 3-18:0)  (endoplasmic reticulum membrane)
   Genes: ARE1 [YCR048W] or ARE2 [YNR019W] or DGA1 [YOR245C]
   Evidence: PMID 22345606

166. diacylglycerol acyltransferase (1-18:0, 2-16:1, 3-18:1), ER membrane, EC 2.3.1.20, 2.3.1.22, 2.3.1.26
   oleoyl-CoA + diglyceride (1-18:0, 2-16:1) => coenzyme A + triglyceride (1-18:0, 2-16:1, 3-18:1)  (endoplasmic reticulum membrane)
   Genes: ARE1 [YCR048W] or ARE2 [YNR019W] or DGA1 [YOR245C]
   Evidence: PMID 22345606

167. 1-acyl-sn-glycerol-3-phosphate acyltransferase (1-18:0, 2-18:1), ER membrane, EC 2.3.1.23, 2.3.1.51
   oleoyl-CoA + 1-acyl-sn-glycerol 3-phosphate (18:0) => coenzyme A + phosphatidate (1-18:0, 2-18:1)  (endoplasmic reticulum membrane)
   Genes: SLC1 [YDL052C] or ALE1 [YOR175C]
   Evidence: PMID 22345606

168. PA phosphatase (1-18:0, 2-18:1), ER membrane, EC 3.1.3.4
   H2O + phosphatidate (1-18:0, 2-18:1) => 2 H+ + phosphate + diglyceride (1-18:0, 2-18:1)  (endoplasmic reticulum membrane)
   Genes: PAH1 [YMR165C]
   Evidence: PMID 22345606
   Note: model.S(1281,1041) curated (PR #222)

169. diacylglycerol acyltransferase (1-18:0, 2-18:1, 3-16:0), ER membrane, EC 2.3.1.20, 2.3.1.22, 2.3.1.26
   palmitoyl-CoA + diglyceride (1-18:0, 2-18:1) => coenzyme A + triglyceride (1-18:0, 2-18:1, 3-16:0)  (endoplasmic reticulum membrane)
   Genes: ARE1 [YCR048W] or ARE2 [YNR019W] or DGA1 [YOR245C]
   Evidence: PMID 22345606

170. diacylglycerol acyltransferase (1-18:0, 2-18:1, 3-16:1), ER membrane, EC 2.3.1.20, 2.3.1.22, 2.3.1.26
   palmitoleoyl-CoA(4-) + diglyceride (1-18:0, 2-18:1) => coenzyme A + triglyceride (1-18:0, 2-18:1, 3-16:1)  (endoplasmic reticulum membrane)
   Genes: ARE1 [YCR048W] or ARE2 [YNR019W] or DGA1 [YOR245C]
   Evidence: PMID 22345606

171. diacylglycerol acyltransferase (1-18:0, 2-18:1, 3-18:0), ER membrane, EC 2.3.1.20, 2.3.1.22, 2.3.1.26
   stearoyl-CoA + diglyceride (1-18:0, 2-18:1) => coenzyme A + triglyceride (1-18:0, 2-18:1, 3-18:0)  (endoplasmic reticulum membrane)
   Genes: ARE1 [YCR048W] or ARE2 [YNR019W] or DGA1 [YOR245C]
   Evidence: PMID 22345606

172. diacylglycerol acyltransferase (1-18:0, 2-18:1, 3-18:1), ER membrane, EC 2.3.1.20, 2.3.1.22, 2.3.1.26
   oleoyl-CoA + diglyceride (1-18:0, 2-18:1) => coenzyme A + triglyceride (1-18:0, 2-18:1, 3-18:1)  (endoplasmic reticulum membrane)
   Genes: ARE1 [YCR048W] or ARE2 [YNR019W] or DGA1 [YOR245C]
   Evidence: PMID 22345606

173. glycerol-3-phosphate acyltransferase (18:1), ER membrane, EC 2.3.1.15, 2.3.1.42
   2 H+ + oleoyl-CoA + glycerol 3-phosphate => coenzyme A + 1-acyl-sn-glycerol 3-phosphate (18:1)  (endoplasmic reticulum membrane)
   Genes: GPT2 [YKR067W]
   Evidence: PMID 22345606
   Note: model.S(1281,1003) curated (PR #222)

174. 1-acyl-sn-glycerol-3-phosphate acyltransferase (1-18:1, 2-16:1), ER membrane, EC 2.3.1.23, 2.3.1.51
   palmitoleoyl-CoA(4-) + 1-acyl-sn-glycerol 3-phosphate (18:1) => coenzyme A + phosphatidate (1-18:1, 2-16:1)  (endoplasmic reticulum membrane)
   Genes: ALE1 [YOR175C]
   Evidence: PMID 22345606

175. PA phosphatase (1-18:1, 2-16:1), ER membrane, EC 3.1.3.4
   H2O + phosphatidate (1-18:1, 2-16:1) => 2 H+ + phosphate + diglyceride (1-18:1, 2-16:1)  (endoplasmic reticulum membrane)
   Genes: PAH1 [YMR165C]
   Evidence: PMID 22345606
   Note: model.S(1281,1042) curated (PR #222)

176. diacylglycerol acyltransferase (1-18:1, 2-16:1, 3-16:0), ER membrane, EC 2.3.1.20, 2.3.1.22, 2.3.1.26
   palmitoyl-CoA + diglyceride (1-18:1, 2-16:1) => coenzyme A + triglyceride (1-18:1, 2-16:1, 3-16:0)  (endoplasmic reticulum membrane)
   Genes: ARE1 [YCR048W] or ARE2 [YNR019W] or DGA1 [YOR245C]
   Evidence: PMID 22345606

177. diacylglycerol acyltransferase (1-18:1, 2-16:1, 3-16:1), ER membrane, EC 2.3.1.20, 2.3.1.22, 2.3.1.26
   palmitoleoyl-CoA(4-) + diglyceride (1-18:1, 2-16:1) => coenzyme A + triglyceride (1-18:1, 2-16:1, 3-16:1)  (endoplasmic reticulum membrane)
   Genes: ARE1 [YCR048W] or ARE2 [YNR019W] or DGA1 [YOR245C]
   Evidence: PMID 22345606

178. diacylglycerol acyltransferase (1-18:1, 2-16:1, 3-18:0), ER membrane, EC 2.3.1.20, 2.3.1.22, 2.3.1.26
   stearoyl-CoA + diglyceride (1-18:1, 2-16:1) => coenzyme A + triglyceride (1-18:1, 2-16:1, 3-18:0)  (endoplasmic reticulum membrane)
   Genes: ARE1 [YCR048W] or ARE2 [YNR019W] or DGA1 [YOR245C]
   Evidence: PMID 22345606

179. diacylglycerol acyltransferase (1-18:1, 2-16:1, 3-18:1), ER membrane, EC 2.3.1.20, 2.3.1.22, 2.3.1.26
   oleoyl-CoA + diglyceride (1-18:1, 2-16:1) => coenzyme A + triglyceride (1-18:1, 2-16:1, 3-18:1)  (endoplasmic reticulum membrane)
   Genes: ARE1 [YCR048W] or ARE2 [YNR019W] or DGA1 [YOR245C]
   Evidence: PMID 22345606

180. 1-acyl-sn-glycerol-3-phosphate acyltransferase (1-18:1, 2-18:1), ER membrane, EC 2.3.1.23, 2.3.1.51
   oleoyl-CoA + 1-acyl-sn-glycerol 3-phosphate (18:1) => coenzyme A + phosphatidate (1-18:1, 2-18:1)  (endoplasmic reticulum membrane)
   Genes: SLC1 [YDL052C] or ALE1 [YOR175C]
   Evidence: PMID 22345606

181. PA phosphatase (1-18:1, 2-18:1), ER membrane, EC 3.1.3.4
   H2O + phosphatidate (1-18:1, 2-18:1) => 2 H+ + phosphate + diglyceride (1-18:1, 2-18:1)  (endoplasmic reticulum membrane)
   Genes: PAH1 [YMR165C]
   Evidence: PMID 22345606
   Note: model.S(1281,1043) curated (PR #222)

182. diacylglycerol acyltransferase (1-18:1, 2-18:1, 3-16:0), ER membrane, EC 2.3.1.20, 2.3.1.22, 2.3.1.26
   palmitoyl-CoA + diglyceride (1-18:1, 2-18:1) => coenzyme A + triglyceride (1-18:1, 2-18:1, 3-16:0)  (endoplasmic reticulum membrane)
   Genes: ARE1 [YCR048W] or ARE2 [YNR019W] or DGA1 [YOR245C]
   Evidence: PMID 22345606

183. diacylglycerol acyltransferase (1-18:1, 2-18:1, 3-16:1), ER membrane, EC 2.3.1.20, 2.3.1.22, 2.3.1.26
   palmitoleoyl-CoA(4-) + diglyceride (1-18:1, 2-18:1) => coenzyme A + triglyceride (1-18:1, 2-18:1, 3-16:1)  (endoplasmic reticulum membrane)
   Genes: ARE1 [YCR048W] or ARE2 [YNR019W] or DGA1 [YOR245C]
   Evidence: PMID 22345606

184. diacylglycerol acyltransferase (1-18:1, 2-18:1, 3-18:0), ER membrane, EC 2.3.1.20, 2.3.1.22, 2.3.1.26
   stearoyl-CoA + diglyceride (1-18:1, 2-18:1) => coenzyme A + triglyceride (1-18:1, 2-18:1, 3-18:0)  (endoplasmic reticulum membrane)
   Genes: ARE1 [YCR048W] or ARE2 [YNR019W] or DGA1 [YOR245C]
   Evidence: PMID 22345606

185. diacylglycerol acyltransferase (1-18:1, 2-18:1, 3-18:1), ER membrane, EC 2.3.1.20, 2.3.1.22, 2.3.1.26
   oleoyl-CoA + diglyceride (1-18:1, 2-18:1) => coenzyme A + triglyceride (1-18:1, 2-18:1, 3-18:1)  (endoplasmic reticulum membrane)
   Genes: ARE1 [YCR048W] or ARE2 [YNR019W] or DGA1 [YOR245C]
   Evidence: PMID 22345606

186. dihydroxyacetone phosphate acyltransferase (16:0), ER membrane, EC 2.3.1.15, 2.3.1.42
   2 H+ + palmitoyl-CoA + dihydroxyacetone phosphate => coenzyme A + acylglycerone phosphate (16:0)  (endoplasmic reticulum membrane)
   Genes: SCT1 [YBL011W] or GPT2 [YKR067W]
   Evidence: PMID 22345606
   Note: model.S(1281,1004) curated (PR #222)

187. dihydroxyacetone phosphate acyltransferase (16:1), ER membrane, EC 2.3.1.15, 2.3.1.42
   2 H+ + palmitoleoyl-CoA(4-) + dihydroxyacetone phosphate => coenzyme A + acylglycerone phosphate (16:1)  (endoplasmic reticulum membrane)
   Genes: SCT1 [YBL011W] or GPT2 [YKR067W]
   Evidence: PMID 22345606
   Note: model.S(1281,1005) curated (PR #222)

188. dihydroxyacetone phosphate acyltransferase (18:0), ER membrane, EC 2.3.1.15, 2.3.1.42
   2 H+ + stearoyl-CoA + dihydroxyacetone phosphate => coenzyme A + acylglycerone phosphate (18:0)  (endoplasmic reticulum membrane)
   Genes: GPT2 [YKR067W]
   Evidence: PMID 22345606
   Note: model.S(1281,1006) curated (PR #222)

189. dihydroxyacetone phosphate acyltransferase (18:1), ER membrane, EC 2.3.1.15, 2.3.1.42
   2 H+ + oleoyl-CoA + dihydroxyacetone phosphate => coenzyme A + acylglycerone phosphate (18:1)  (endoplasmic reticulum membrane)
   Genes: GPT2 [YKR067W]
   Evidence: PMID 22345606
   Note: model.S(1281,1007) curated (PR #222)

190. glycerol-3-phosphate acyltransferase (16:0), lipid particle, EC 2.3.1.15, 2.3.1.42
   glycerol 3-phosphate [lipid particle] + 2 H+ [endoplasmic reticulum membrane] + palmitoyl-CoA [lipid particle] => coenzyme A [lipid particle] + 1-acyl-sn-glycerol 3-phosphate (16:0) [lipid particle]
   Genes: GPT2 [YKR067W]
   Evidence: PMID 22345606
   Note: model.S(1281,1008) curated (PR #222)

191. 1-acyl-sn-glycerol-3-phosphate acyltransferase (1-16:0, 2-18:1), lipid particle, EC 2.3.1.51, 3.1.1.3
   oleoyl-CoA + 1-acyl-sn-glycerol 3-phosphate (16:0) => coenzyme A + phosphatidate (1-16:0, 2-18:1)  (lipid particle)
   Genes: SLC1 [YDL052C] or TGL4 [YKR089C] or TGL5 [YOR081C]
   Evidence: PMID 22345606

192. glycerol-3-phosphate acyltransferase (16:1), lipid particle, EC 2.3.1.15, 2.3.1.42
   glycerol 3-phosphate [lipid particle] + 2 H+ [endoplasmic reticulum membrane] + palmitoleoyl-CoA(4-) [lipid particle] => coenzyme A [lipid particle] + 1-acyl-sn-glycerol 3-phosphate (16:1) [lipid particle]
   Genes: GPT2 [YKR067W]
   Evidence: PMID 22345606
   Note: model.S(1281,1009) curated (PR #222)

193. 1-acyl-sn-glycerol-3-phosphate acyltransferase (1-16:1, 2-18:1), lipid particle, EC 2.3.1.51, 3.1.1.3
   oleoyl-CoA + 1-acyl-sn-glycerol 3-phosphate (16:1) => coenzyme A + phosphatidate (1-16:1, 2-18:1)  (lipid particle)
   Genes: SLC1 [YDL052C] or TGL4 [YKR089C] or TGL5 [YOR081C]
   Evidence: PMID 22345606

194. glycerol-3-phosphate acyltransferase (18:0), lipid particle, EC 2.3.1.15, 2.3.1.42
   glycerol 3-phosphate [lipid particle] + 2 H+ [endoplasmic reticulum membrane] + stearoyl-CoA [lipid particle] => coenzyme A [lipid particle] + 1-acyl-sn-glycerol 3-phosphate (18:0) [lipid particle]
   Genes: GPT2 [YKR067W]
   Evidence: PMID 22345606
   Note: model.S(1281,1010) curated (PR #222)

195. 1-acyl-sn-glycerol-3-phosphate acyltransferase (1-18:0, 2-18:1), lipid particle, EC 2.3.1.51, 3.1.1.3
   oleoyl-CoA + 1-acyl-sn-glycerol 3-phosphate (18:0) => coenzyme A + phosphatidate (1-18:0, 2-18:1)  (lipid particle)
   Genes: SLC1 [YDL052C] or TGL4 [YKR089C] or TGL5 [YOR081C]
   Evidence: PMID 22345606

196. glycerol-3-phosphate acyltransferase (18:1), lipid particle, EC 2.3.1.15, 2.3.1.42
   glycerol 3-phosphate [lipid particle] + 2 H+ [endoplasmic reticulum membrane] + oleoyl-CoA [lipid particle] => coenzyme A [lipid particle] + 1-acyl-sn-glycerol 3-phosphate (18:1) [lipid particle]
   Genes: GPT2 [YKR067W]
   Evidence: PMID 22345606
   Note: model.S(1281,1011) curated (PR #222)

197. 1-acyl-sn-glycerol-3-phosphate acyltransferase (1-18:1, 2-18:1), lipid particle, EC 2.3.1.51, 3.1.1.3
   oleoyl-CoA + 1-acyl-sn-glycerol 3-phosphate (18:1) => coenzyme A + phosphatidate (1-18:1, 2-18:1)  (lipid particle)
   Genes: SLC1 [YDL052C] or TGL4 [YKR089C] or TGL5 [YOR081C]
   Evidence: PMID 22345606

198. dihydroxyacetone phosphate acyltransferase (16:0), lipid particle, EC 2.3.1.15, 2.3.1.42
   dihydroxyacetone phosphate + 2 H+ + palmitoyl-CoA => coenzyme A + acylglycerone phosphate (16:0)  (lipid particle)
   Genes: GPT2 [YKR067W]
   Evidence: PMID 22345606
   Note: model.S(605,1012) curated (PR #222)

199. dihydroxyacetone phosphate acyltransferase (16:1), lipid particle, EC 2.3.1.15, 2.3.1.42
   dihydroxyacetone phosphate + 2 H+ + palmitoleoyl-CoA(4-) => coenzyme A + acylglycerone phosphate (16:1)  (lipid particle)
   Genes: GPT2 [YKR067W]
   Evidence: PMID 22345606
   Note: model.S(605,1013) curated (PR #222)

200. dihydroxyacetone phosphate acyltransferase (18:0), lipid particle, EC 2.3.1.15, 2.3.1.42
   dihydroxyacetone phosphate + 2 H+ + stearoyl-CoA => coenzyme A + acylglycerone phosphate (18:0)  (lipid particle)
   Genes: GPT2 [YKR067W]
   Evidence: PMID 22345606
   Note: model.S(605,1014) curated (PR #222)

201. dihydroxyacetone phosphate acyltransferase (18:1), lipid particle, EC 2.3.1.15, 2.3.1.42
   dihydroxyacetone phosphate + 2 H+ + oleoyl-CoA => coenzyme A + acylglycerone phosphate (18:1)  (lipid particle)
   Genes: GPT2 [YKR067W]
   Evidence: PMID 22345606
   Note: model.S(605,1015) curated (PR #222)

202. lysoPA phosphatase (16:0), cytoplasm
   H2O + 1-acyl-sn-glycerol 3-phosphate (16:0) => 2 H+ + phosphate + 1-monoglyceride (16:0)  (cytoplasm)
   Genes: PHM8 [YER037W]
   Evidence: PMID 22345606
   Note: model.S(601,1914) curated (PR #222)

203. lysoPA phosphatase (16:1), cytoplasm
   H2O + 1-acyl-sn-glycerol 3-phosphate (16:1) => 2 H+ + phosphate + 1-monoglyceride (16:1)  (cytoplasm)
   Genes: PHM8 [YER037W]
   Evidence: PMID 22345606
   Note: model.S(601,1915) curated (PR #222)

204. lysoPA phosphatase (18:0), cytoplasm
   H2O + 1-acyl-sn-glycerol 3-phosphate (18:0) => 2 H+ + phosphate + 1-monoglyceride (18:0)  (cytoplasm)
   Genes: PHM8 [YER037W]
   Evidence: PMID 22345606
   Note: model.S(601,1916) curated (PR #222)

205. lysoPA phosphatase (18:1), cytoplasm
   H2O + 1-acyl-sn-glycerol 3-phosphate (18:1) => 2 H+ + phosphate + 1-monoglyceride (18:1)  (cytoplasm)
   Genes: PHM8 [YER037W]
   Evidence: PMID 22345606
   Note: model.S(601,1917) curated (PR #222)

206. lysoPA phosphatase (16:0), vacuolar membrane, EC 3.1.3.4, 3.1.3.81
   H2O + 1-acyl-sn-glycerol 3-phosphate (16:0) => phosphate + 2 H+ + 1-monoglyceride (16:0)  (vacuolar membrane)
   Genes: DPP1 [YDR284C]
   Evidence: PMID 22345606
   Note: model.S(1658,1918) curated (PR #222)

207. lysoPA phosphatase (16:1), vacuolar membrane, EC 3.1.3.4, 3.1.3.81
   H2O + 1-acyl-sn-glycerol 3-phosphate (16:1) => phosphate + 2 H+ + 1-monoglyceride (16:1)  (vacuolar membrane)
   Genes: DPP1 [YDR284C]
   Evidence: PMID 22345606
   Note: model.S(1658,1919) curated (PR #222)

208. lysoPA phosphatase (18:0), vacuolar membrane, EC 3.1.3.4, 3.1.3.81
   H2O + 1-acyl-sn-glycerol 3-phosphate (18:0) => phosphate + 2 H+ + 1-monoglyceride (18:0)  (vacuolar membrane)
   Genes: DPP1 [YDR284C]
   Evidence: PMID 22345606
   Note: model.S(1658,1920) curated (PR #222)

209. lysoPA phosphatase (18:1), vacuolar membrane, EC 3.1.3.4, 3.1.3.81
   H2O + 1-acyl-sn-glycerol 3-phosphate (18:1) => phosphate + 2 H+ + 1-monoglyceride (18:1)  (vacuolar membrane)
   Genes: DPP1 [YDR284C]
   Evidence: PMID 22345606
   Note: model.S(1658,1921) curated (PR #222)

210. lysoPA phosphatase (16:0), Golgi membrane, EC 3.1.3.-, 3.1.3.4
   H2O + 1-acyl-sn-glycerol 3-phosphate (16:0) => phosphate + 2 H+ + 1-monoglyceride (16:0)  (Golgi membrane)
   Genes: LPP1 [YDR503C]
   Evidence: PMID 22345606
   Note: model.S(1640,1922) curated (PR #222)

211. lysoPA phosphatase (16:1), Golgi membrane, EC 3.1.3.-, 3.1.3.4
   H2O + 1-acyl-sn-glycerol 3-phosphate (16:1) => phosphate + 2 H+ + 1-monoglyceride (16:1)  (Golgi membrane)
   Genes: LPP1 [YDR503C]
   Evidence: PMID 22345606
   Note: model.S(1640,1923) curated (PR #222)

212. lysoPA phosphatase (18:0), Golgi membrane, EC 3.1.3.-, 3.1.3.4
   H2O + 1-acyl-sn-glycerol 3-phosphate (18:0) => phosphate + 2 H+ + 1-monoglyceride (18:0)  (Golgi membrane)
   Genes: LPP1 [YDR503C]
   Evidence: PMID 22345606
   Note: model.S(1640,1924) curated (PR #222)

213. lysoPA phosphatase (18:1), Golgi membrane, EC 3.1.3.-, 3.1.3.4
   H2O + 1-acyl-sn-glycerol 3-phosphate (18:1) => phosphate + 2 H+ + 1-monoglyceride (18:1)  (Golgi membrane)
   Genes: LPP1 [YDR503C]
   Evidence: PMID 22345606
   Note: model.S(1640,1925) curated (PR #222)

214. DAG lipase (1-16:0, 2-18:1), mitochondrion, EC 3.1.1.3
   H2O + diglyceride (1-16:0, 2-18:1) => H+ + 1-monoglyceride (16:0) + oleate  (mitochondrion)
   Genes: TGL2 [YDR058C]
   Evidence: PMID 22345606

215. DAG lipase (1-16:1, 2-18:1), mitochondrion, EC 3.1.1.3
   H2O + diglyceride (1-16:1, 2-18:1) => H+ + oleate + 1-monoglyceride (16:1)  (mitochondrion)
   Genes: TGL2 [YDR058C]
   Evidence: PMID 22345606

216. DAG lipase (1-18:0, 2-18:1), mitochondrion, EC 3.1.1.3
   H2O + diglyceride (1-18:0, 2-18:1) => H+ + oleate + 1-monoglyceride (18:0)  (mitochondrion)
   Genes: TGL2 [YDR058C]
   Evidence: PMID 22345606

217. DAG lipase (1-18:1, 2-18:1), mitochondrion, EC 3.1.1.3
   H2O + diglyceride (1-18:1, 2-18:1) => H+ + oleate + 1-monoglyceride (18:1)  (mitochondrion)
   Genes: TGL2 [YDR058C]
   Evidence: PMID 22345606

218. PC phospholipase A2 (1-16:0, 2-16:1), lipid particle, EC 3.1.1.3
   H2O + phosphatidylcholine (1-16:0, 2-16:1) => H+ + palmitoleate + 1-acylglycerophosphocholine (16:0)  (lipid particle)
   Genes: TGL4 [YKR089C]
   Evidence: PMID 22345606

219. PC phospholipase A2 (1-16:1, 2-16:1), lipid particle, EC 3.1.1.3
   H2O + phosphatidylcholine (1-16:1, 2-16:1) => H+ + palmitoleate + 1-acylglycerophosphocholine (16:1)  (lipid particle)
   Genes: TGL4 [YKR089C]
   Evidence: PMID 22345606

220. PC phospholipase A2 (1-18:0, 2-16:1), lipid particle, EC 3.1.1.3
   H2O + phosphatidylcholine (1-18:0, 2-16:1) => H+ + palmitoleate + 1-acylglycerophosphocholine (18:0)  (lipid particle)
   Genes: TGL4 [YKR089C]
   Evidence: PMID 22345606

221. PC phospholipase A2 (1-18:1, 2-16:1), lipid particle, EC 3.1.1.3
   H2O + phosphatidylcholine (1-18:1, 2-16:1) => H+ + palmitoleate + 1-acylglycerophosphocholine (18:1)  (lipid particle)
   Genes: TGL4 [YKR089C]
   Evidence: PMID 22345606

222. PC phospholipase A2 (1-16:0, 2-18:1), lipid particle, EC 3.1.1.3
   H2O + phosphatidylcholine (1-16:0, 2-18:1) => H+ + oleate + 1-acylglycerophosphocholine (16:0)  (lipid particle)
   Genes: TGL4 [YKR089C]
   Evidence: PMID 22345606

223. PC phospholipase A2 (1-16:1, 2-18:1), lipid particle, EC 3.1.1.3
   H2O + phosphatidylcholine (1-16:1, 2-18:1) => H+ + oleate + 1-acylglycerophosphocholine (16:1)  (lipid particle)
   Genes: TGL4 [YKR089C]
   Evidence: PMID 22345606

224. PC phospholipase A2 (1-18:0, 2-18:1), lipid particle, EC 3.1.1.3
   H2O + phosphatidylcholine (1-18:0, 2-18:1) => H+ + oleate + 1-acylglycerophosphocholine (18:0)  (lipid particle)
   Genes: TGL4 [YKR089C]
   Evidence: PMID 22345606

225. PC phospholipase A2 (1-18:1, 2-18:1), lipid particle, EC 3.1.1.3
   H2O + phosphatidylcholine (1-18:1, 2-18:1) => H+ + oleate + 1-acylglycerophosphocholine (18:1)  (lipid particle)
   Genes: TGL4 [YKR089C]
   Evidence: PMID 22345606

226. PE phospholipase A2 (1-16:0, 2-16:1), lipid particle, EC 3.1.1.3
   H2O + phosphatidylethanolamine (1-16:0, 2-16:1) => H+ + palmitoleate + 1-acylglycerophosphoethanolamine (16:0)  (lipid particle)
   Genes: TGL4 [YKR089C]
   Evidence: PMID 22345606

227. lysoPE (1-16:0) oleoyl-CoA acyltransferase, lipid particle, EC 3.1.1.3
   oleoyl-CoA + 1-acylglycerophosphoethanolamine (16:0) => coenzyme A + phosphatidylethanolamine (1-16:0, 2-18:1)  (lipid particle)
   Genes: TGL3 [YMR313C]
   Evidence: PMID 20016004

228. PE phospholipase A2 (1-16:0, 2-18:1), lipid particle, EC 3.1.1.3
   H2O + phosphatidylethanolamine (1-16:0, 2-18:1) => H+ + oleate + 1-acylglycerophosphoethanolamine (16:0)  (lipid particle)
   Genes: TGL4 [YKR089C]
   Evidence: PMID 22345606

229. PE phospholipase A2 (1-16:1, 2-16:1), lipid particle, EC 3.1.1.3
   H2O + phosphatidylethanolamine (1-16:1, 2-16:1) => H+ + palmitoleate + 1-acylglycerophosphoethanolamine (16:1)  (lipid particle)
   Genes: TGL4 [YKR089C]
   Evidence: PMID 22345606

230. lysoPE (1-16:1) oleoyl-CoA acyltransferase, lipid particle, EC 3.1.1.3
   oleoyl-CoA + 1-acylglycerophosphoethanolamine (16:1) => coenzyme A + phosphatidylethanolamine (1-16:1, 2-18:1)  (lipid particle)
   Genes: TGL3 [YMR313C]
   Evidence: PMID 20016004

Subsystem: Glycerolipid metabolism